2014_09_15_model (marichards/methanococcus): Purine metabolism
Organism: an organism or community that the file does not name
31 reactions and 24 genes.
The model file names no subsystems; reactions are grouped by the subsystem or pathway that their identifiers have in BiGG, VMH, KEGG or MetaCyc, so a group may be only a fragment of its pathway.

reaction | equation | compartment | EC | gene rule | PMID
Ribonucleotide reductase: ATP | Reduced thioredoxin + ATP → Oxidized thioredoxin + H2O + dATP | cytosol | 1.17.4.2 | mmp0227 | -
ATP:nucleoside-diphosphate phosphatransferase | ATP + dADP ⇌ ADP + dATP | cytosol | 2.7.4.6 | mmp0283 | -
ATP:inosine 5'-phosphotransferase | ATP + Inosine ⇌ ADP + IMP | cytosol | 2.7.1.73 | mmp0418 | -
IMP 1,2-hydrolase (decyclizing) | H2O + IMP ⇌ FAICAR | cytosol | 2.1.2.3, 3.5.4.10 | mmp1373 or mmp1310 | -
IMP:NAD+ oxidoreductase | H2O + NAD + IMP ⇌ H + NADH + XMP | cytosol | 1.1.1.205 | mmp0133 | -
Xanthosine-5'-phosphate:L-glutamine amido-ligase (AMP-forming) | H2O + ATP + L-Glutamine + XMP → H + PPi + L-Glutamate + AMP + GMP | cytosol | 6.3.5.2 | mmp0894 and mmp1445 | -
ATP:inosine 5'-phosphotransferase | ATP + Guanosine ⇌ ADP + GMP | cytosol | 2.7.1.73 | mmp0418 | -
IMP:L-aspartate ligase (GDP-forming) | L-Aspartate + GTP + IMP → 2 H + Phosphate + Adenylosuccinate + GDP | cytosol | 6.3.4.4 | mmp1432 | -
N6-(1,2-Dicarboxyethyl)AMP AMP-lyase | Adenylosuccinate ⇌ Fumarate + AMP | cytosol | 4.3.2.2 | mmp0971 | -
1-(5'-Phosphoribosyl)-5-amino-4-(N-succinocarboxamide)-imidazole | SAICAR ⇌ Fumarate + AICAR | cytosol | 4.3.2.2 | mmp0971 | -
10-Formyltetrahydrofolate:5'-phosphoribosyl-5-amino-4- | AICAR + 10-Formyltetrahydrofolate → FAICAR + Tetrahydrofolate | cytosol | 2.1.2.3 | - | -
10-Formyltetrahydrofolate:5'-phosphoribosylglycinamide | H + N-Formyl-GAR + Tetrahydrofolate → GAR + 10-Formyltetrahydrofolate | cytosol | 2.1.2.2 | mmp0178 or mmp0179 | -
1-(5-Phosphoribosyl)-5-amino-4-carboxyimidazole:L-aspartate ligase | 5'-Phosphoribosyl-4-carboxy-5-aminoimidazole + ATP + L-Aspartate → 2 H + Phosphate + ADP + SAICAR | cytosol | 6.3.2.6 | mmp0540 | -
5'-Phosphoribosylformylglycinamide:L-glutamine amido-ligase | H2O + ATP + L-Glutamine + N-Formyl-GAR → H + Phosphate + ADP + 5'-Phosphoribosylformylglycinamidine + L-Glutamate | cytosol | 6.3.5.3 | mmp0178 and (mmp0179 or mmp0882) and mmp0179 | -
2-(Formamido)-N1-(5-phosphoribosyl)acetamidine cyclo-ligase | ATP + 5'-Phosphoribosylformylglycinamidine ⇌ H + Phosphate + ADP + AIR | cytosol | 6.3.3.1 | mmp1254 or mmp0882 | -
ADPribose ribophosphohydrolase | H2O + ADPribose → ribose-5-phosphate + AMP | cytosol | 3.6.1.-, 3.6.1.13, 3.6.1.21 | mmp0339 | -
5'-Inosinate phosphoribohydrolase | ribose-5-phosphate + HYXN → H2O + IMP | cytosol | 3.2.2.12 | - | -
ATP:nucleoside-diphosphate phosphatransferase | ATP + IDP ⇌ ADP + ITP | cytosol | 2.7.4.6 | mmp0283 | -
Ribonucleotide reductase: GTP | Reduced thioredoxin + GTP → Oxidized thioredoxin + H2O + dGTP | cytosol | 1.17.4.2 | mmp0227 | -
ATP:nucleoside-diphosphate phosphatransferase | ATP + dGDP ⇌ ADP + dGTP | cytosol | 2.7.4.6 | mmp0283 | -
5-Phosphoribosylamine:pyrophosphate phosphoribosyltransferase | H2O + L-Glutamine + PRPP → PPi + L-Glutamate + 5-Phosphoribosylamine | cytosol | 2.4.2.14 | mmp1146 | -
5-Phospho-D-ribosylamine:glycine ligase (ADP-forming) | ATP + Glycine + 5-Phosphoribosylamine → H + Phosphate + ADP + GAR | cytosol | 6.3.4.13 | mmp0392 | -
1-(5-Phospho-D-ribosyl)-5-amino-4-imidazolecarboxylate carboxy-lyase | H + 5'-Phosphoribosyl-4-carboxy-5-aminoimidazole → CO2 + AIR | cytosol | 4.1.1.21 | mmp0282 | -
AMP:pyrophosphate phosphoribosyltransferase | Adenine + PRPP → PPi + AMP | cytosol | 2.4.2.7, 2.4.2.8 | mmp0660 or mmp0145 | -
ATP pyrophosphate-lyase (cyclizing) | ATP → PPi + cAMP | cytosol | 4.6.1.1 | mmp1064 or mmp1120 | -
ATP:nucleoside-diphosphate phosphatransferase | ATP + GDP ⇌ ADP + GTP | cytosol | 2.7.4.6 | mmp0283 | -
ATP phosphohydrolase (protein-secreting) | H2O + ATP → H + Phosphate + ADP | cytosol | 3.6.1.15, 3.6.1.3, 3.6.1.5 | - | -
rxn04457 | H + 5-Hydroxy-2-oxo-4-ureido-2_5-dihydro-1H-imidazole-5-carboxylate → CO2 + R-Allantoin | cytosol | - | - | -
rxn04456 | H + 5-Hydroxy-2-oxo-4-ureido-2_5-dihydro-1H-imidazole-5-carboxylate → CO2 + Allantoin | cytosol | 4.1.1.- | - | -
ATP:sulfate adenylyltransferase | H + ATP + Sulfate → PPi + APS | cytosol | 2.7.7.4 | mmp0941 | -
ATP:adenosine 5'-phosphotransferase | ATP + Adenosine → ADP + AMP | cytosol | 2.7.1.20, 2.7.1.74 | mmp0418 | -

Genes: mmp1254, mmp0882, mmp0227, mmp0418, mmp0283, mmp1373, mmp1310, mmp0971, mmp0540, mmp0178, mmp0179, mmp0339, mmp1146, mmp0133, mmp0282, mmp0660, mmp0145, mmp1432, mmp1064, mmp1120, mmp0392, mmp0894, mmp1445, mmp0941